One subsystem of SRR9275333.asm1 (Gibbons-Lab/2021_microbiome_course_data), a genome-scale metabolic model of an organism or community that the file does not name: 3 reactions and 2 genes.
The model file names no subsystems; reactions are grouped by the subsystem or pathway that their identifiers have in BiGG, VMH, KEGG or MetaCyc, so a group may be only a fragment of its pathway.

1. 3-oxoadipate CoA-transferase, EC 2.8.3.6
   3-Oxoadipate + Succinyl-CoA => 3-Oxoadipyl-CoA + Succinate  (cytosol)
   Rhea 12048, 12049; KEGG R02990; MetaNetX MNXR94940

2. Coniferyl alcohol dehydrogenase
   Coniferol + NAD+ => Coniferyl aldehyde + H+ + NADH  (cytosol)
   Genes: k141_86_6
   MetaNetX MNXR96812

3. Coniferyl aldehyde dehydrogenase, EC 1.2.1.68
   Coniferyl aldehyde + H2O + NAD+ => Ferulate + 2 H+ + NADH  (cytosol)
   Genes: k141_60_166
   Rhea 23968, 23969; KEGG R05700; MetaNetX MNXR96813

Genes: k141_86_6, k141_60_166

Subsystem: Aromatic Compounds Degradation, B Ketoadipate pathway